One subsystem of Path2Models BMID000000141741, a genome-scale metabolic model of Salmonella enterica subsp. enterica serovar Typhi str. CT18: 14 reactions and 23 genes.
The model assigns no subsystems; reactions are grouped by the KEGG pathway of their KEGG reaction, so a group may be only a fragment of its pathway. Arrows are two-way because the pipeline did not curate directions.

1. Hydrogen selenide:NADP+ oxidoreductase, EC 1.8.1.2, 1.8.1.9
   2 H(+) + 3 H2O + 3 NADP(+) + hydrogen selenide <-> 5 H(+) + selenous acid + 3 NADPH  (intracellular)
   Genes: STY0956

2. selenite:reduced acceptor oxidoreductase, EC 1.97.1.9
   selenic acid + AH2 <-> selenous acid + H2O + an oxidized electron acceptor  (intracellular)
   Genes: STY1565 or STY1566

3. R09367
   H(+) + selenous acid + 4 glutathione <-> glutathione disulfide(2-) + 3 H2O + selenodiglutathione(2-)  (intracellular)

4. L-selenocysteine selenide-lyase (L-alanine-forming), EC 4.4.1.16
   H(+) + L-alanine zwitterion + an oxidized electron acceptor + hydrogen selenide <-> AH2 + L-selenocysteine zwitterion  (intracellular)
   Genes: STY1750 or MetaCyc_GH9O_1953_MONOMER

5. O-phosphorylhomoserine:selenocysteine Se-(3-amino-3-carboxypropyl)transferase, EC 2.5.1.-, 2.5.1.48
   H(+) + O-phosphonato-L-homoserine(2-) + L-selenocysteine zwitterion <-> H(+) + L-selenocystathionine + phosphate  (intracellular)
   Genes: STY3769

6. O4-succinyl-L-homoserine:L-selenocysteine Se-(3-amino-3-carboxypropyl)transferase, EC 2.5.1.48
   H(+) + L-selenocystathionine + succinate(2-) <-> L-selenocysteine zwitterion + O-succinyl-L-homoserinate(1-)  (intracellular)
   Genes: STY3769

7. Selenocystathionine L-homocysteine-lyase (deaminating), EC 4.4.1.8
   2 H(+) + NH4(+) + pyruvate + selenohomocysteine <-> 2 H(+) + L-selenocystathionine + H2O  (intracellular)
   Genes: STY1507 or STY3333 or MetaCyc_GH9O_3935_MONOMER

8. ATP:selenide, water phosphotransferase, EC 2.7.9.3
   H2O + ATP + hydrogen selenide <-> H(+) + selenophosphate + AMP + phosphate  (intracellular)
   Genes: STY1817 or MetaCyc_GH9O_2043_MONOMER

9. selenophosphate:L-seryl-tRNASec selenium transferase, EC 2.9.1.1
   H(+) + phosphate + L-selenocysteinyl-tRNA(Sec) <-> selenophosphate + L-seryl-tRNA(Sec)  (intracellular)
   Genes: STY4017 or STY4113 or STY4785 or MetaCyc_GH9O_4565_MONOMER

10. ATP:selenate adenylyltransferase, EC 2.7.7.4
   2 H(+) + selenic acid + ATP <-> 2 H(+) + diphosphate(3-) + adenosine 5'-phosphoselenate  (intracellular)
   Genes: STY3059 or STY3060 or MetaCyc_GH9O_3640_MONOMER or MetaCyc_GH9O_3641_MONOMER

11. Selenomethionine:tRNAMet ligase (AMP-forming), EC 6.1.1.10
   diphosphate(3-) + AMP + Sem-tRNA(Met) <-> L-selenomethionine + ATP + tRNA(Met)  (intracellular)
   Genes: STY2384

12. 5-methyltetrahydropteroyltri-L-glutamate:L-selenohomocysteine Se-methyltransferase, EC 2.1.1.13, 2.1.1.14
   5 H(+) + L-selenomethionine + tetrahydropteroyltri-L-glutamate(4-) <-> 5 H(+) + selenohomocysteine + 5-methyltetrahydropteroyltri-L-glutamate(4-)  (intracellular)
   Genes: STY3594 or STY4405 or MetaCyc_GH9O_4909_MONOMER

13. Se-methyl-L-selenocysteine methaneselenol-lyase (deaminating; pyruvate-forming), EC 4.4.1.16
   H2O + Se-methyl-L-selenocysteine zwitterion <-> NH4(+) + pyruvate + methylselenol  (intracellular)
   Genes: STY1750

14. methaneselenol:NADP+ oxidoreductase, EC 1.8.1.9
   2 H2O + 2 NADP(+) + methylselenol <-> 2 H(+) + Methylselenic acid + 2 NADPH  (intracellular)
   Genes: STY0956

Subsystem: Selenocompound metabolism